One subsystem of Path2Models BMID000000142643, a genome-scale metabolic model of Nostoc sp. (strain ATCC 29411 / PCC 7524): 45 reactions and 16 genes.
The model assigns no subsystems; reactions are grouped by the KEGG pathway of their KEGG reaction, so a group may be only a fragment of its pathway. Arrows are two-way because the pipeline did not curate directions.

1. Acyl-[acyl-carrier-protein],hydrogen-donor:oxygen oxidoreductase, EC 1.14.19.2
   Oleoyl-[acyl-carrier protein] + 2 H2O + an oxidized electron acceptor <-> Octadecanoyl-[acyl-carrier protein] + AH2 + dioxygen  (intracellular)
   Genes: Nos7524_1354 or Nos7524_2970 or Nos7524_4756

2. R07765, EC 1.3.1.93
   H(+) + NADH(2-) + (2E)-Octadecenoyl-[acp] <-> Octadecanoyl-[acyl-carrier protein] + NAD(+)  (intracellular)
   Genes: Nos7524_5136

3. Hexadecanoyl-[acyl-carrier protein]:malonyl-CoA C-acyltransferase(decarboxylating, oxoacyl- and enoyl-reducing), EC 1.3.1.9, 2.3.1.86
   H(+) + NADH(2-) + trans-Hexadec-2-enoyl-[acp] <-> NAD(+) + palmitoyl-[acyl-carrier protein]  (intracellular)
   Genes: Nos7524_5136

4. R07762, EC 2.3.1.179, 2.3.1.199, 2.3.1.41
   CO(2) + 3-Oxostearoyl-[acp] + holo-[acyl-carrier protein] <-> carboxyacetyl-[acyl-carrier protein] + palmitoyl-[acyl-carrier protein]  (intracellular)
   Genes: Nos7524_3503 or Nos7524_5028

5. R08161, EC 1.14.19.2
   2 H2O + an oxidized electron acceptor + Hexadecenoyl-[acyl-carrier protein] <-> AH2 + dioxygen + palmitoyl-[acyl-carrier protein]  (intracellular)
   Genes: Nos7524_1354

6. Hexadecanoyl-[acyl-carrier protein:malonyl-CoA C-acyltransferase(decarboxylating, oxoacyl- and enoyl-reducing and thioester-hydrolysing), EC 1.3.1.10, 2.3.1.85
   H(+) + trans-Hexadec-2-enoyl-[acp] + NADPH <-> NADP(+) + palmitoyl-[acyl-carrier protein]  (intracellular)
   Genes: Nos7524_5136

7. R07763, EC 1.1.1.100
   H(+) + 3-Oxostearoyl-[acp] + NADPH <-> 3-Hydroxyoctadecanoyl-[acp] + NADP(+)  (intracellular)
   Genes: Nos7524_0010 or Nos7524_4393

8. R07764, EC 4.2.1.134
   H2O + (2E)-Octadecenoyl-[acp] <-> 3-Hydroxyoctadecanoyl-[acp]  (intracellular)
   Genes: Nos7524_0175

9. (3R)-3-Hydroxypalmitoyl-[acyl-carrier-protein]:NADP+ oxidoreductase, EC 1.1.1.100, 2.3.1.85, 2.3.1.86
   H(+) + 3-oxopalmitoyl-[acyl-carrier protein] + NADPH <-> (3R)-3-Hydroxypalmitoyl-[acyl-carrier protein] + NADP(+)  (intracellular)
   Genes: Nos7524_0010 or Nos7524_4393

10. (3R)-3-Hydroxypalmitoyl-[acyl-carrier-protein] hydro-lyase, EC 2.3.1.85, 2.3.1.86, 4.2.1.59, 4.2.1.61
   H2O + trans-Hexadec-2-enoyl-[acp] <-> (3R)-3-Hydroxypalmitoyl-[acyl-carrier protein]  (intracellular)
   Genes: Nos7524_0175

11. (3R)-3-Hydroxytetradecanoyl-[acyl-carrier-protein]:NADP+ oxidoreductase, EC 1.1.1.100, 2.3.1.85, 2.3.1.86
   H(+) + 3-Oxotetradecanoyl-[acp] + NADPH <-> (3R)-3-Hydroxytetradecanoyl-[acyl-carrier protein] + NADP(+)  (intracellular)
   Genes: Nos7524_0010 or Nos7524_4393

12. (3R)-3-Hydroxypalmitoyl-[acyl-carrier-protein] hydro-lyase, EC 2.3.1.85, 2.3.1.86, 4.2.1.59, 4.2.1.61
   H2O + trans-Tetradec-2-enoyl-[acp] <-> (3R)-3-Hydroxytetradecanoyl-[acyl-carrier protein]  (intracellular)
   Genes: Nos7524_0175

13. (3R)-3-Hydroxydodecanoyl-[acyl-carrier-protein]:NADP+ oxidoreductase, EC 1.1.1.100, 2.3.1.85, 2.3.1.86
   H(+) + 3-Oxododecanoyl-[acp] + NADPH <-> (R)-3-Hydroxydodecanoyl-[acp] + NADP(+)  (intracellular)
   Genes: Nos7524_0010 or Nos7524_4393

14. (3R)-3-Hydroxybutanoyl-[acyl-carrier-protein] hydro-lyase, EC 2.3.1.85, 2.3.1.86, 4.2.1.58, 4.2.1.59, 4.2.1.60, 4.2.1.61
   H2O + trans-Dodec-2-enoyl-[acp] <-> (R)-3-Hydroxydodecanoyl-[acp]  (intracellular)
   Genes: Nos7524_0175

15. (3R)-3-Hydroxydecanoyl-[acyl-carrier-protein]:NADP+ oxidoreductase, EC 1.1.1.100, 2.3.1.85, 2.3.1.86
   H(+) + 3-Oxodecanoyl-[acp] + NADPH <-> (3R)-3-Hydroxydecanoyl-[acyl-carrier protein] + NADP(+)  (intracellular)
   Genes: Nos7524_0010 or Nos7524_4393

16. (3R)-3-Hydroxybutanoyl-[acyl-carrier-protein] hydro-lyase, EC 2.3.1.85, 2.3.1.86, 4.2.1.58, 4.2.1.59, 4.2.1.60, 4.2.1.61
   H2O + trans-Dec-2-enoyl-[acp] <-> (3R)-3-Hydroxydecanoyl-[acyl-carrier protein]  (intracellular)
   Genes: Nos7524_0175

17. (3R)-3-Hydroxyoctanoyl-[acyl-carrier-protein]:NADP+ oxidoreductase, EC 1.1.1.100, 2.3.1.85, 2.3.1.86
   H(+) + 3-Oxooctanoyl-[acp] + NADPH <-> (3R)-3-Hydroxyoctanoyl-[acyl-carrier protein] + NADP(+)  (intracellular)
   Genes: Nos7524_0010 or Nos7524_4393

18. (3R)-3-Hydroxybutanoyl-[acyl-carrier-protein] hydro-lyase, EC 2.3.1.85, 2.3.1.86, 4.2.1.58, 4.2.1.59, 4.2.1.61
   H2O + trans-Oct-2-enoyl-[acp] <-> (3R)-3-Hydroxyoctanoyl-[acyl-carrier protein]  (intracellular)
   Genes: Nos7524_0175

19. (3R)-3-Hydroxyhexanoyl-[acyl-carrier-protein]:NADP+ oxidoreductase, EC 1.1.1.100, 2.3.1.85, 2.3.1.86
   H(+) + 3-Oxohexanoyl-[acp] + NADPH <-> (R)-3-Hydroxyhexanoyl-[acp] + NADP(+)  (intracellular)
   Genes: Nos7524_0010 or Nos7524_4393

20. (3R)-3-Hydroxybutanoyl-[acyl-carrier-protein] hydro-lyase, EC 2.3.1.85, 2.3.1.86, 4.2.1.58, 4.2.1.59
   H2O + trans-Hex-2-enoyl-[acp] <-> (R)-3-Hydroxyhexanoyl-[acp]  (intracellular)
   Genes: Nos7524_0175

21. (3R)-3-Hydroxybutanoyl-[acyl-carrier protein]:NADP+ oxidoreductase, EC 1.1.1.100, 2.3.1.85, 2.3.1.86
   H(+) + acetoacetyl-[acyl-carrier protein] + NADPH <-> NADP(+) + (3R)-3-Hydroxybutanoyl-[acyl-carrier protein]  (intracellular)
   Genes: Nos7524_0010 or Nos7524_4393

22. (3R)-3-Hydroxybutanoyl-[acyl-carrier-protein] hydro-lyase, EC 4.2.1.58, 4.2.1.59
   H2O + But-2-enoyl-[acyl-carrier protein] <-> (3R)-3-Hydroxybutanoyl-[acyl-carrier protein]  (intracellular)
   Genes: Nos7524_0175

23. Tetradecanoyl-[acyl-carrier protein]:malonyl-CoA C-acyltransferase(decarboxylating, oxoacyl- and enoyl-reducing and thioester-hydrolysing), EC 1.3.1.10, 2.3.1.85
   H(+) + trans-Tetradec-2-enoyl-[acp] + NADPH <-> NADP(+) + myristoyl-[acyl-carrier protein]  (intracellular)
   Genes: Nos7524_5136

24. Tetradecanoyl-[acyl-carrier protein]:malonyl-[acyl-carrier-protein] C-acyltransferase (decarboxylating), EC 2.3.1.179, 2.3.1.180, 2.3.1.41, 2.3.1.85, 2.3.1.86
   CO(2) + 3-oxopalmitoyl-[acyl-carrier protein] + holo-[acyl-carrier protein] <-> carboxyacetyl-[acyl-carrier protein] + myristoyl-[acyl-carrier protein]  (intracellular)
   Genes: Nos7524_3503 or Nos7524_5028

25. Acyl-[acyl-carrier-protein]:malonyl-[acyl-carrier-protein] C-acyltransferase (decarboxylating), EC 2.3.1.179, 2.3.1.180, 2.3.1.41, 2.3.1.85, 2.3.1.86
   acetyl-[acyl-carrier protein] + carboxyacetyl-[acyl-carrier protein] <-> acetoacetyl-[acyl-carrier protein] + CO(2) + holo-[acyl-carrier protein]  (intracellular)
   Genes: Nos7524_3445 or Nos7524_3503 or Nos7524_5028

26. acetyl-CoA:[acyl-carrier-protein] S-acetyltransferase, EC 2.3.1.179, 2.3.1.180, 2.3.1.38, 2.3.1.41, 2.3.1.85, 2.3.1.86
   CoA + acetyl-[acyl-carrier protein] <-> acetyl-CoA(4-) + holo-[acyl-carrier protein]  (intracellular)
   Genes: Nos7524_3445

27. dodecanoyl-[acyl-carrier-protein]:malonyl-[acyl-carrier-protein] C-acyltransferase (decarboxylating), EC 2.3.1.179, 2.3.1.180, 2.3.1.41, 2.3.1.85, 2.3.1.86
   CO(2) + 3-Oxotetradecanoyl-[acp] + holo-[acyl-carrier protein] <-> carboxyacetyl-[acyl-carrier protein] + a dodecanoyl-[acp]  (intracellular)
   Genes: Nos7524_3503 or Nos7524_5028

28. Dodecanoyl-[acyl-carrier protein]:malonyl-CoA C-acyltransferase(decarboxylating, oxoacyl- and enoyl-reducing), EC 1.3.1.9, 2.3.1.86
   H(+) + NADH(2-) + trans-Dodec-2-enoyl-[acp] <-> a dodecanoyl-[acp] + NAD(+)  (intracellular)
   Genes: Nos7524_5136

29. Dodecanoyl-[acyl-carrier protein]: malonyl-CoA C-acyltransferase(decarboxylating, oxoacyl- and enoyl-reducing and thioester-hydrolysing), EC 1.3.1.10, 2.3.1.85
   H(+) + trans-Dodec-2-enoyl-[acp] + NADPH <-> NADP(+) + a dodecanoyl-[acp]  (intracellular)
   Genes: Nos7524_5136

30. Decanoyl-[acyl-carrier protein]:malonyl-CoA C-acyltransferase(decarboxylating, oxoacyl- and enoyl-reducing and thioester-hydrolysing), EC 1.3.1.10, 2.3.1.85
   H(+) + trans-Dec-2-enoyl-[acp] + NADPH <-> decanoyl-[acyl-carrier protein] + NADP(+)  (intracellular)
   Genes: Nos7524_5136

31. Decanoyl-[acyl-carrier protein]:malonyl-[acyl-carrier-protein] C-acyltransferase (decarboxylating), EC 2.3.1.179, 2.3.1.180, 2.3.1.41, 2.3.1.85, 2.3.1.86
   CO(2) + 3-Oxododecanoyl-[acp] + holo-[acyl-carrier protein] <-> decanoyl-[acyl-carrier protein] + carboxyacetyl-[acyl-carrier protein]  (intracellular)
   Genes: Nos7524_3503 or Nos7524_5028

32. Decanoyl-[acyl-carrier protein]:malonyl-CoA C-acyltransferase(decarboxylating, oxoacyl- and enoyl-reducing), EC 1.3.1.9, 2.3.1.86
   H(+) + NADH(2-) + trans-Dec-2-enoyl-[acp] <-> decanoyl-[acyl-carrier protein] + NAD(+)  (intracellular)
   Genes: Nos7524_5136

33. Tetradecanoyl-[acyl-carrier protein]:malonyl-CoA C-acyltransferase(decarboxylating, oxoacyl- and enoyl-reducing), EC 1.3.1.9, 2.3.1.86
   H(+) + NADH(2-) + trans-Tetradec-2-enoyl-[acp] <-> myristoyl-[acyl-carrier protein] + NAD(+)  (intracellular)
   Genes: Nos7524_5136

34. Octanoyl-[acyl-carrier protein]:malonyl-CoA C-acyltransferase(decarboxylating, oxoacyl- and enoyl-reducing), EC 1.3.1.9, 2.3.1.86
   H(+) + NADH(2-) + trans-Oct-2-enoyl-[acp] <-> NAD(+) + octanoyl-[acyl-carrier protein]  (intracellular)
   Genes: Nos7524_5136

35. Hexanoyl-[acyl-carrier protein]:malonyl-CoA C-acyltransferase(decarboxylating, oxoacyl- and enoyl-reducing), EC 1.3.1.9, 2.3.1.86
   H(+) + NADH(2-) + trans-Hex-2-enoyl-[acp] <-> Hexanoyl-[acp] + NAD(+)  (intracellular)
   Genes: Nos7524_5136

36. hexanoyl-[acyl-carrier protein]:malonyl-[acyl-carrier-protein] C-acyltransferase (decarboxylating), EC 2.3.1.179, 2.3.1.180, 2.3.1.41, 2.3.1.85, 2.3.1.86
   CO(2) + 3-Oxooctanoyl-[acp] + holo-[acyl-carrier protein] <-> carboxyacetyl-[acyl-carrier protein] + Hexanoyl-[acp]  (intracellular)
   Genes: Nos7524_3503 or Nos7524_5028

37. Hexanoyl-[acyl-carrier protein]:oxoacyl- and enoyl-reducing and thioester-hydrolysing), EC 1.3.1.10, 2.3.1.85
   H(+) + trans-Hex-2-enoyl-[acp] + NADPH <-> Hexanoyl-[acp] + NADP(+)  (intracellular)
   Genes: Nos7524_5136

38. Octanoyl-[acyl-carrier protein]:malonyl-CoA C-acyltransferase(decarboxylating, oxoacyl- and enoyl-reducing and thioester-hydrolysing), EC 1.3.1.10, 2.3.1.85
   H(+) + trans-Oct-2-enoyl-[acp] + NADPH <-> NADP(+) + octanoyl-[acyl-carrier protein]  (intracellular)
   Genes: Nos7524_5136

39. Butyryl-[acyl-carrier protein]:malonyl-CoA C-acyltransferase(decarboxylating, oxoacyl- and enoyl-reducing and thioester-hydrolysing), EC 1.3.1.10
   H(+) + But-2-enoyl-[acyl-carrier protein] + NADPH <-> Butyryl-[acp] + NADP(+)  (intracellular)
   Genes: Nos7524_5136

40. butyryl-[acyl-carrier protein]:malonyl-[acyl-carrier-protein] C-acyltransferase (decarboxylating), EC 2.3.1.179, 2.3.1.180, 2.3.1.41, 2.3.1.85, 2.3.1.86
   CO(2) + 3-Oxohexanoyl-[acp] + holo-[acyl-carrier protein] <-> carboxyacetyl-[acyl-carrier protein] + Butyryl-[acp]  (intracellular)
   Genes: Nos7524_3503 or Nos7524_5028

41. Butyryl-[acyl-carrier protein]:malonyl-CoA C-acyltransferase(decarboxylating, oxoacyl- and enoyl-reducing), EC 1.3.1.9, 2.3.1.86
   H(+) + NADH(2-) + But-2-enoyl-[acyl-carrier protein] <-> Butyryl-[acp] + NAD(+)  (intracellular)
   Genes: Nos7524_5136

42. Octanoyl-[acyl-carrier protein]:malonyl-[acyl-carrier-protein] C-acyltransferase (decarboxylating), EC 2.3.1.179, 2.3.1.180, 2.3.1.41, 2.3.1.85, 2.3.1.86
   CO(2) + 3-Oxodecanoyl-[acp] + holo-[acyl-carrier protein] <-> carboxyacetyl-[acyl-carrier protein] + octanoyl-[acyl-carrier protein]  (intracellular)
   Genes: Nos7524_3503 or Nos7524_5028

43. Malonyl-CoA:[acyl-carrier-protein] S-malonyltransferase, EC 2.3.1.0, 2.3.1.39, 2.3.1.85, 2.3.1.86
   CoA + carboxyacetyl-[acyl-carrier protein] <-> malonyl-CoA(5-) + holo-[acyl-carrier protein]  (intracellular)
   Genes: Nos7524_3444

44. Acetyl-CoA:carbon-dioxide ligase (ADP-forming), EC 6.4.1.2
   H(+) + malonyl-CoA(5-) + ADP + phosphate <-> acetyl-CoA(4-) + ATP + bicarbonate  (intracellular)
   Genes: Nos7524_0646 or Nos7524_3657 or Nos7524_4306 or Nos7524_5278

45. Palmitate:CoA ligase (AMP-forming), EC 6.2.1.12, 6.2.1.3
   diphosphate(3-) + AMP + palmitoyl-CoA <-> palmitate + CoA + ATP  (intracellular)
   Genes: Nos7524_0557

Subsystem: Fatty acid biosynthesis